starch synthesis in an organism or community that the file does not name
Subsystem of Model Exported from COBRA Toolbox (emilpaulitz/PCM), a genome-scale metabolic model of an organism or community that the file does not name. It holds 5 reactions and 34 genes.

reaction | equation | compartment | EC | gene rule | PMID
Phosphoglucomutase | beta-D-glucose 6-phosphate <=> Glucose 1-phosphate | chloroplast | 5.4.2.2 | CFC21_056434 or lcl_CM022221.1_prot_KAF7047511.1_617 or lcl_CM022222.1_prot_KAF7052336.1_577 | -
G1P adenylyltransferase | Adenosine 5-triphosphate + H+, proton + Glucose 1-phosphate => Diphosphate, Pyrophosphate + ADP-Glucose | chloroplast | 2.7.7.27 | (At1g05610 and At1g27680) or (At1g05610 and At2g21590) or (At1g05610 and At4g39210) or (At1g05610 and (lcl_CM022223.1_prot_KAF7061856.1_5689 or lcl_CM022224.1_prot_KAF7068679.1_5986 or lcl_CM022225.1_prot_KAF7075672.1_6156 or lcl_CM022225.1_prot_KAF7075673.1_6155)) or (At1g27680 and (lcl_CM022224.1_prot_KAF7065128.1_2316 or lcl_CM022225.1_prot_KAF7072083.1_2430 or lcl_CM022229.1_prot_KAF7095842.1_3507 or lcl_CM022229.1_prot_KAF7095843.1_3508 or lcl_CM022231.1_prot_KAF7108919.1_3512 or lcl_CM022231.1_prot_KAF7108920.1_3511)) or (At2g21590 and (lcl_CM022224.1_prot_KAF7065128.1_2316 or lcl_CM022225.1_prot_KAF7072083.1_2430 or lcl_CM022229.1_prot_KAF7095842.1_3507 or lcl_CM022229.1_prot_KAF7095843.1_3508 or lcl_CM022231.1_prot_KAF7108919.1_3512 or lcl_CM022231.1_prot_KAF7108920.1_3511)) or (At4g39210 and (lcl_CM022224.1_prot_KAF7065128.1_2316 or lcl_CM022225.1_prot_KAF7072083.1_2430 or lcl_CM022229.1_prot_KAF7095842.1_3507 or lcl_CM022229.1_prot_KAF7095843.1_3508 or lcl_CM022231.1_prot_KAF7108919.1_3512 or lcl_CM022231.1_prot_KAF7108920.1_3511)) or ((lcl_CM022223.1_prot_KAF7061856.1_5689 or lcl_CM022224.1_prot_KAF7068679.1_5986 or lcl_CM022225.1_prot_KAF7075672.1_6156 or lcl_CM022225.1_prot_KAF7075673.1_6155) and (lcl_CM022224.1_prot_KAF7065128.1_2316 or lcl_CM022225.1_prot_KAF7072083.1_2430 or lcl_CM022229.1_prot_KAF7095842.1_3507 or lcl_CM022229.1_prot_KAF7095843.1_3508 or lcl_CM022231.1_prot_KAF7108919.1_3512 or lcl_CM022231.1_prot_KAF7108920.1_3511)) | -
starch synthase | H2O, water + ADP-Glucose => Adenosine 5-diphosphate + H+, proton + Starch, X+1 glucose units | chloroplast | 2.4.1.21 | CFC21_001460 or CFC21_006252 or CFC21_008416 or CFC21_010678 or CFC21_011111 or CFC21_013310 or CFC21_019054 or CFC21_031795 or CFC21_064796 or CFC21_070878 or CFC21_084490 or CFC21_089230 or CFC21_093687 or CFC21_096197 or CFC21_096901 or CFC21_107186 or CFC21_108312 | -
starch synthase | ADP-Glucose + Starch, X+1 glucose units => Adenosine 5-diphosphate + H+, proton + Starch, X+2 glucose units | chloroplast | 2.4.1.21 | CFC21_001460 or CFC21_006252 or CFC21_008416 or CFC21_010678 or CFC21_011111 or CFC21_013310 or CFC21_019054 or CFC21_031795 or CFC21_064796 or CFC21_070878 or CFC21_084490 or CFC21_089230 or CFC21_093687 or CFC21_096197 or CFC21_096901 or CFC21_107186 or CFC21_108312 | -
starch synthase | ADP-Glucose + Starch, X+2 glucose units => Adenosine 5-diphosphate + H+, proton + Starch, X+3 glucose units | chloroplast | 2.4.1.21 | CFC21_001460 or CFC21_006252 or CFC21_008416 or CFC21_010678 or CFC21_011111 or CFC21_013310 or CFC21_019054 or CFC21_031795 or CFC21_064796 or CFC21_070878 or CFC21_084490 or CFC21_089230 or CFC21_093687 or CFC21_096197 or CFC21_096901 or CFC21_107186 or CFC21_108312 | -

Genes: CFC21_056434, lcl_CM022221.1_prot_KAF7047511.1_617, lcl_CM022222.1_prot_KAF7052336.1_577, At1g05610, At1g27680, At2g21590, At4g39210, lcl_CM022223.1_prot_KAF7061856.1_5689, lcl_CM022224.1_prot_KAF7068679.1_5986, lcl_CM022225.1_prot_KAF7075672.1_6156, lcl_CM022225.1_prot_KAF7075673.1_6155, lcl_CM022224.1_prot_KAF7065128.1_2316, lcl_CM022225.1_prot_KAF7072083.1_2430, lcl_CM022229.1_prot_KAF7095842.1_3507, lcl_CM022229.1_prot_KAF7095843.1_3508, lcl_CM022231.1_prot_KAF7108919.1_3512, lcl_CM022231.1_prot_KAF7108920.1_3511, CFC21_001460, CFC21_006252, CFC21_008416, CFC21_010678, CFC21_011111, CFC21_013310, CFC21_019054, CFC21_031795, CFC21_064796, CFC21_070878, CFC21_084490, CFC21_089230, CFC21_093687, CFC21_096197, CFC21_096901, CFC21_107186, CFC21_108312